ammonia assimilation cycle III in an organism or community that the file does not name
Subsystem of GCA_000024945.1 (dienerlab/2026_strain_course), a genome-scale metabolic model of an organism or community that the file does not name. It holds 5 reactions and 6 genes.

reaction | equation | compartment | EC | gene rule | PMID
L-Glutamine amidohydrolase | H2O + L-Glutamine -> NH3 + L-Glutamate | cytosol | 3.5.1.38, 3.5.1.1 | CP001820_1_134 | -
L-Glutamate:NADP+ oxidoreductase (deaminating) | H2O + NADP + L-Glutamate <-> H+ + NH3 + NADPH + 2-Oxoglutarate | cytosol | 1.4.1.3, 1.4.1.4 | (CP001820_1_1639 and CP001820_1_1721) or CP001820_1_1551 | -
L-Asparagine amidohydrolase | H2O + L-Asparagine -> NH3 + L-Aspartate | cytosol | 3.5.1.1 | CP001820_1_134 | -
L-Aspartate ammonia-lyase | L-Aspartate -> NH3 + Fumarate | cytosol | 4.3.1.1 | CP001820_1_134 or CP001820_1_1506 or CP001820_1_1659 | -
D-Glutamine amidohydrolase | H2O + D-Glutamine -> NH3 + D-Glutamate | cytosol | 3.5.1.38, 3.5.1.1 | CP001820_1_134 | -